Exchange and demand reactions in [Clostridium] sp. CAG:568 (metagenomic species pangenome msp_1111)
Subsystem of Gut microbiome atlas model msp_1111, a genome-scale metabolic model of [Clostridium] sp. CAG:568 (metagenomic species pangenome msp_1111). It holds 127 reactions.

Boundary reactions, boundary, both ways: Cl-; Cu2+; Mg; Ca2+; H2O; Fe2+; fe3; L-Alanine; L-Arginine; L-Asparagine; L-Aspartate; L-Cysteine; L-Glutamate; L-Glutamine; L-Histidine; L-Isoleucine; L-Leucine; L-Lysine; L-Methionine; L-Phenylalanine; L-Threonine; L-Tryptophan; L-Tyrosine; L-Valine; Glycine; L-Proline; Mn2+; Co2+; Folate; H+; Zn2+; L-Serine.

Boundary reactions, boundary, closed by default: Sulfate; NH3; O2; H2S; Amylotriose; BIOT; Cytidine; Cytosine; D-Alanine; Deoxyguanosine; Deoxyinosine; Deoxyuridine; Glycerol; GSH; Guanine; Homocysteine; L-Inositol; PPi; XAN; 5'-Deoxyadenosine; Cys-Gly; Dulcose; Maltohexaose; Methanol; N-Acetyl-D-glucosamine; PM; Putrescine; Sorbitol; Spermidine; Taurine; Thiamin; TRHL; Vitamin B12r; Adenine; Nicotinamide; 4-Hydroxybenzoate; D-Glutamate; N-Acetyl-D-mannosamine; Siroheme; Menaquinone 7; 2-Demethylmenaquinone 8; Menaquinone 8; Ubiquinone-8; ABEE; Neu5Ac; Nicotinamide ribonucleotide; D-Mannitol; L-Fucose; Arabinan; Amylose; Melitose; H2O2; Sulfite.

Boundary reactions, boundary, leaves the system: Biomass; Butyrate; Ethanol; Formate; L-Lactate; Propionate; CO2; Acetate; Succinate; (S,S)-2,3-Butanediol; Acetaldehyde; Choline; Acetoacetate; Fumarate; indol; Isovaleric acid.

Boundary reactions, boundary, enters the system: Phosphate; D-Glucose; Adenosine; AMP; Deoxyadenosine; Deoxycytidine; D-Ribose; Heme; HYXN; Inosine; LACT; L-Arabinose; Maltose; Niacin; Pyridoxal; Riboflavin; Sucrose; Thymidine; Uracil; Uridine; PAN; D-Fructose; D-Mannose; beta D-Galactose; Starch; Melibiose.